De Novo Triacylglycerol Biosynthesis TG(18:1(11Z)/14:1(9Z)/24:1(15Z)) (SMP0021785, PW022660)

Organism: Homo sapiens
Category: Metabolite Pathway / Metabolic

Description:
A triglyceride (TG, triacylglycerol, TAG, or triacylglyceride) is an ester derived from glycerol and three fatty acids. Triglycerides are the main constituents of body fat in humans and other animals, as well as vegetable fat. They are also present in the blood to enable the bidirectional transference of adipose fat and blood glucose from the liver, and are a major component of human skin oils. (Wikipedia) De novo biosynthesis of triglycerides is also known as the phosphatidic acid pathway, and it is mainly associated with the liver and adipose tissue. All membrane-localized enzymes are coloured dark green in the image. First, dihydroxyacetone phosphate (or glycerone phosphate) from glycolysis is used by the cytosolic enzyme glycerol-3-phosphate dehydrogenase [NAD(+)] to synthesize sn-glycerol 3-phosphate. Second, the mitochondrial outer membrane enzyme glycerol-3-phosphate acyltransferase esterifies an acyl-group to the sn-1 position of sn-glycerol 3-phosphate to form 1-acyl-sn-glycerol 3-phosphate (lysophosphatidic acid or LPA). The next three steps are localized to the endoplasmic reticulum membrane. The enzyme 1-acyl-sn-glycerol-3-phosphate acyltransferase converts LPA into phosphatidic acid (1,2-diacyl-sn-glycerol 3-phosphate) by esterifying an acyl-group to the sn-2 position of the glycerol backbone. Next, magnesium-dependent phosphatidate phosphatase catalyzes the conversion of phosphatidic acid into diacylglycerol. Last, the enzyme diacylglycerol O-acyltransferase synthesizes triacylglycerol from diacylglycerol and a fatty acyl-CoA.

Reactions and transport:
1. NADH + Dihydroxyacetone phosphate + Hydrogen Ion => NAD + Glycerol 3-phosphate; catalyst: Glycerol-3-phosphate dehydrogenase [NAD(+)], cytoplasmic (GPD1)
2. Glycerol 3-phosphate + cis-Vaccenoyl-CoA => Coenzyme A + LPA(18:1(11Z)/0:0); catalyst: Glycerol-3-phosphate acyltransferase 1, mitochondrial (GPAM)
3. Myristoleoyl-CoA + LPA(18:1(11Z)/0:0) => Coenzyme A + PA(18:1(11Z)/14:1(9Z)); catalyst: 1-acyl-sn-glycerol-3-phosphate acyltransferase alpha (AGPAT1)
4. Water + PA(18:1(11Z)/14:1(9Z)) => DG(18:1(11Z)/14:1(9Z)/0:0) + Phosphate; catalyst: Phosphatidate phosphatase LPIN1 (LPIN1)
5. DG(18:1(11Z)/14:1(9Z)/0:0) + Nervonoyl-CoA => Coenzyme A + TG(18:1(11Z)/14:1(9Z)/24:1(15Z)); catalyst: Diacylglycerol O-acyltransferase 1 (DGAT1)

Linked pathways:
Glycolysis via Dihydroxyacetone phosphate

Proteins:
Glycerol-3-phosphate acyltransferase 1, mitochondrial (GPAM, Q9HCL2); Glycerol-3-phosphate dehydrogenase [NAD(+)], cytoplasmic (GPD1, P21695); 1-acyl-sn-glycerol-3-phosphate acyltransferase alpha (AGPAT1, Q99943); Diacylglycerol O-acyltransferase 1 (DGAT1, O75907); Phosphatidate phosphatase LPIN1 (LPIN1, Q14693)

Metabolites:
Coenzyme A; DG(18:1(11Z)/14:1(9Z)/0:0); Dihydroxyacetone phosphate; Glycerol 3-phosphate; Hydrogen Ion; LPA(18:1(11Z)/0:0); Myristoleoyl-CoA; NAD; NADH; Nervonoyl-CoA; PA(18:1(11Z)/14:1(9Z)); Phosphate; TG(18:1(11Z)/14:1(9Z)/24:1(15Z)); Water; cis-Vaccenoyl-CoA

References:
PMID 18238778, PMID 21873652, PMID 16214399, PMID 8944226, PMID 24549054, PMID 7772607, PMID 14702039, PMID 17974005